One subsystem of AGORA2 Pediococcus acidilactici DSM 20284, a genome-scale metabolic model of Pediococcus acidilactici DSM 20284, version 2.01: 18 reactions and 2 genes.
Reactions are grouped by the subsystem they have in other AGORA2 strains.

1. Hydrolysis of L-alanyl-L-aspartate, EC 3.4.11.23
   L-alanyl-L-aspartate + Water <-> L-alanine + L-aspartate  (cytoplasm)
   Genes: 862514.3.peg.1293 or 862514.3.peg.1293 or 862514.3.peg.1732
   MetaNetX MNXR63966

2. Hydrolysis of L-alanyl-L-glutamine, EC 3.4.11.23
   L-alanyl-L-glutamine + Water <-> L-alanine + L-glutamine  (cytoplasm)
   Genes: 862514.3.peg.1293 or 862514.3.peg.1293 or 862514.3.peg.1732
   MetaNetX MNXR63967

3. Hydrolysis of L-alanyl-L-glutamate, EC 3.4.11.23
   L-alanyl-L-glutamate + Water <-> L-alanine + L-glutamate  (cytoplasm)
   Genes: 862514.3.peg.1293 or 862514.3.peg.1293 or 862514.3.peg.1732
   MetaNetX MNXR46338

4. Hydrolysis of L-alanylglycine, EC 3.4.11.23
   L-alanylglycine + Water <-> L-alanine + Glycine  (cytoplasm)
   Genes: 862514.3.peg.1293 or 862514.3.peg.1293 or 862514.3.peg.1732
   MetaNetX MNXR63968

5. Hydrolysis of L-alanyl-L-histidine, EC 3.4.11.23
   L-alanyl-L-histidine + Water <-> L-alanine + L-histidine  (cytoplasm)
   Genes: 862514.3.peg.1293 or 862514.3.peg.1293 or 862514.3.peg.1732
   MetaNetX MNXR63969

6. Hydrolysis of L-alanyl-L-leucine, EC 3.4.11.23
   L-alanyl-L-leucine + Water <-> L-alanine + L-leucine  (cytoplasm)
   Genes: 862514.3.peg.1293 or 862514.3.peg.1293 or 862514.3.peg.1732
   MetaNetX MNXR14387

7. Hydrolysis of L-alanyl-L-threonine, EC 3.4.11.23
   L-alanyl-L-threonine + Water <-> L-alanine + L-threonine  (cytoplasm)
   Genes: 862514.3.peg.1293 or 862514.3.peg.1293 or 862514.3.peg.1732
   MetaNetX MNXR80879

8. Hydrolysis of L-methionyl-L-alanine, EC 3.4.11.23
   Water + L-methionyl-L-alanine <-> L-alanine + L-methionine  (cytoplasm)
   Genes: 862514.3.peg.1293 or 862514.3.peg.1293 or 862514.3.peg.1732
   MetaNetX MNXR80876

9. Hydrolysis of Glycyl-L-methionine, EC 3.4.11.23
   Glycyl-L-methionine + Water <-> Glycine + L-methionine  (cytoplasm)
   Genes: 862514.3.peg.1293 or 862514.3.peg.1293 or 862514.3.peg.1732
   MetaNetX MNXR63965

10. Hydrolysis of Glycyl-L-asparagine, EC 3.4.11.23
   Glycyl-L-asparagine + Water <-> L-asparagine + Glycine  (cytoplasm)
   Genes: 862514.3.peg.1293 or 862514.3.peg.1293 or 862514.3.peg.1732
   MetaNetX MNXR63971

11. Hydrolysis of Glycyl-L-aspartate, EC 3.4.11.23
   Glycyl-L-aspartate + Water <-> L-aspartate + Glycine  (cytoplasm)
   Genes: 862514.3.peg.1293 or 862514.3.peg.1293 or 862514.3.peg.1732
   MetaNetX MNXR63975

12. Hydrolysis of Glycyl-L-glutamine, EC 3.4.11.23
   Glycyl-L-glutamine + Water <-> L-glutamine + Glycine  (cytoplasm)
   Genes: 862514.3.peg.1293 or 862514.3.peg.1293 or 862514.3.peg.1732
   MetaNetX MNXR63972

13. Hydrolysis of Glycyl-L-glutamate, EC 3.4.11.23
   Glycyl-L-glutamate + Water <-> L-glutamate + Glycine  (cytoplasm)
   Genes: 862514.3.peg.1293 or 862514.3.peg.1293 or 862514.3.peg.1732
   MetaNetX MNXR63973

14. Hydrolysis of Glycylleucine, EC 3.4.11.2
   Glycylleucine + Water <-> Glycine + L-leucine  (cytoplasm)
   Genes: 862514.3.peg.1293 or 862514.3.peg.1293 or 862514.3.peg.1732
   MetaNetX MNXR100349

15. Hydrolysis of Glycylphenylalanine, EC 3.4.11.2
   Glycylphenylalanine + Water <-> Glycine + L-phenylalanine  (cytoplasm)
   Genes: 862514.3.peg.1293 or 862514.3.peg.1293 or 862514.3.peg.1732
   MetaNetX MNXR100357

16. Hydrolysis of Prolylglycine, EC 3.4.13.18
   Glycylproline + Water <-> Glycine + L-proline  (cytoplasm)
   Genes: 862514.3.peg.1293 or 862514.3.peg.1293 or 862514.3.peg.1732
   MetaNetX MNXR100360

17. Hydrolysis of Glycyl-L-tyrosine, EC 3.4.11.23
   Glycyl-L-tyrosine + Water <-> Glycine + L-tyrosine  (cytoplasm)
   Genes: 862514.3.peg.1293 or 862514.3.peg.1293 or 862514.3.peg.1732
   MetaNetX MNXR29607

18. Gly-Cys aminopeptidase
   Gly-Cys + Water -> L-cysteine + Glycine  (cytoplasm)
   Genes: 862514.3.peg.1293 or 862514.3.peg.1293 or 862514.3.peg.1732
   MetaNetX MNXR29604

Genes: 862514.3.peg.1293, 862514.3.peg.1732

Subsystem: Peptide metabolism